Amino Acid Metabolism in Clostridioides difficile CD196
Subsystem of Clostridium difficile CD196 (cgj-tang/MAMBO_MCMC_run), a genome-scale metabolic model of Clostridioides difficile CD196. It holds 4 reactions and 7 genes.
The model file names no subsystems; reactions are grouped by the subsystem or pathway that their identifiers have in BiGG, VMH, KEGG or MetaCyc, so a group may be only a fragment of its pathway.

reaction | equation | compartment | EC | gene rule | PMID
2-Acetolactate pyruvate-lyase (carboxylating) | (S)-2-Acetolactate + Thiamine diphosphate ⇌ Hydroxy ethyl Thiamin diphosphate + pyruvate | cytosol | 2.2.1.6 | 645462.11.peg.1502 | -
L-alanine dehydrogenase | L-alanine + H2O + NAD+ → H+ + NADH + Ammonium + pyruvate | cytosol | 1.4.1.1 | - | -
homocitrate synthase | Acetyl-CoA + 2-Oxoglutarate + H2O → CoA + H+ + Homocitrate | cytosol | 2.3.3.14 | 645462.11.peg.825 | -
ornithine transacetylase | N(2)-acetyl-L-ornithine + L-glutamate(1-) ⇌ N-acetyl-L-glutamate(2-) + Ornithine | cytosol | 2.3.1.35 | 645462.11.peg.155 or 645462.11.peg.2018 or 645462.11.peg.2067 or 645462.11.peg.3185 or 645462.11.peg.327 | -